One subsystem of AGORA 1.03 Gemella haemolysans ATCC 10379, a genome-scale metabolic model of Gemella haemolysans ATCC 10379: 24 reactions and 18 genes.

1. Carbamoyl-Phosphate Synthase (Glutamine-Hydrolysing), EC 6.3.5.5
   2 ATP + L-glutamine + H2O + Bicarbonate → 2 ADP + Carbamoyl phosphate + L-glutamate(1-) + 2 H+ + phosphate  (cytosol)
   Genes: 546270.5.peg.906 or 546270.5.peg.907

2. aspartate carbamoyltransferase, EC 2.1.3.2
   L-aspartate(1-) + Carbamoyl phosphate → N-Carbamoyl-L-aspartate + H+ + phosphate  (cytosol)
   Genes: 546270.5.peg.904

3. Dihydroorotase, EC 3.5.2.3
   (S)-dihydroorotate + H2O ⇌ N-Carbamoyl-L-aspartate + H+  (cytosol)
   Genes: 546270.5.peg.905

4. CTP Synthase (Glutamine), EC 6.3.4.2
   ATP + L-glutamine + H2O + UTP → ADP + CTP + L-glutamate(1-) + 2 H+ + phosphate  (cytosol)
   Genes: 546270.5.peg.363

5. dihydoorotic acid dehydrogenase (quinone8)
   (S)-dihydroorotate + Ubiquinone-8 → Orotate + Ubiquinol-8  (cytosol)
   Genes: 546270.5.peg.908 or 546270.5.peg.909 or 546270.5.peg.941

6. Orotidine-5-phosphate pyrophosphate phosphoribosyltransferase
   Orotate + 5-Phospho-alpha-D-ribose 1-diphosphate → Orotidine 5-phosphate + Diphosphate  (cytosol)
   Genes: 546270.5.peg.911

7. Orotidine-5-Phosphate Decarboxylase, EC 4.1.1.23
   H+ + Orotidine 5-phosphate → CO2 + UMP  (cytosol)
   Genes: 546270.5.peg.1092 or 546270.5.peg.910

8. dihydroorotic acid (menaquinone-8)
   (S)-dihydroorotate + Menaquinone 8 → Menaquinol 8 + Orotate  (cytosol)
   Genes: 546270.5.peg.908 or 546270.5.peg.909 or 546270.5.peg.941

9. thymidine kinase GTPThymidine
   GTP + Thymidine → dTMP + GDP + H+  (cytosol)

10. Uridine Kinase (ATP:Uridine), EC 2.7.1.213, 2.7.1.48
   ATP + Uridine → ADP + H+ + UMP  (cytosol)
   Genes: g.2189.peg.1349

11. cytidine kinase (dCTP:Cytidine)
   Cytidine + dCTP → CMP + dCDP + H+  (cytosol)
   Genes: g.2189.peg.1349

12. cytidine kinase (dUTP:Cytidine)
   Cytidine + dUTP → CMP + dUDP + H+  (cytosol)
   Genes: g.2189.peg.1349

13. cytidine kinase (dATP:Cytidine)
   Cytidine + dATP → CMP + dADP + H+  (cytosol)
   Genes: g.2189.peg.1349

14. cytidine kinase (dGTP:Cytidine)
   Cytidine + dGTP → CMP + dGDP + H+  (cytosol)
   Genes: g.2189.peg.1349

15. cytidine kinase (dTTP:Cytidine)
   Cytidine + dTTP → CMP + dTDP + H+  (cytosol)
   Genes: g.2189.peg.1349

16. uridine kinase (GTP:Uridine), EC 2.7.1.48
   GTP + Uridine → GDP + H+ + UMP  (cytosol)
   Genes: g.2189.peg.1349

17. Urik3, EC 2.7.1.48
   ITP(3-) + Uridine → H+ + IDP(3-) + UMP  (cytosol)
   Genes: g.2189.peg.1349

18. uridine kinase (UTP:Uridine)
   Uridine + UTP → H+ + UDP + UMP  (cytosol)
   Genes: g.2189.peg.1349

19. uridine kinase (dCTP:Uridine)
   dCTP + Uridine → dCDP + H+ + UMP  (cytosol)
   Genes: g.2189.peg.1349

20. uridine kinase (dUTP:Uridine)
   dUTP + Uridine → dUDP + H+ + UMP  (cytosol)
   Genes: g.2189.peg.1349

21. uridine kinase (dATP:Uridine)
   dATP + Uridine → dADP + H+ + UMP  (cytosol)
   Genes: g.2189.peg.1349

22. uridine kinase (dGTP:Uridine)
   dGTP + Uridine → dGDP + H+ + UMP  (cytosol)
   Genes: g.2189.peg.1349

23. uridine kinase (dTTP:Uridine)
   dTTP + Uridine → dTDP + H+ + UMP  (cytosol)
   Genes: g.2189.peg.1349

24. yUMP synthetase
   alpha-D-Ribose 5-phosphate + uracil ⇌ H2O + Pseudouridine 5-phosphate  (cytosol)
   Genes: (g.2189.peg.5 and g.2189.peg.701) or unknown genes and (g.2189.peg.253 or g.2189.peg.136) and g.2189.peg.1535 and g.2189.peg.492 and unknown gene)

Subsystem: Pyrimidine synthesis